A KEGG organism pathway
Organism: Buchnera aphidicola JF98 (Acyrthosiphon pisum) (Prokaryotes > Bacteria > Enterobacteria > Buchnera)
The steps and any description are KEGG's general ones. This genome's genes are matched to them by orthology.

[Reactions]
- D-Glyceraldehyde 3-phosphate <=> Glycerone phosphate (R01015, EC 5.3.1.1). Catalysed by triosephosphate isomerase (TIM): tpiA (CWU_01990).
- D-Mannitol 1-phosphate <=> D-Fructose 6-phosphate. D-Mannitol 1-phosphate + NAD+ <=> D-Fructose 6-phosphate + NADH + H+ (R00758, EC 1.1.1.17). Catalysed by mannitol-1-phosphate 5-dehydrogenase: CWU_03675.

This pathway is Fructose and mannose metabolism - Buchnera aphidicola JF98 (Acyrthosiphon pisum).
KEGG pathway baw00051
Class: Metabolism > Carbohydrate metabolism
